One subsystem of Gut microbiome atlas model msp_0041, a genome-scale metabolic model of Prevotella copri 1 (metagenomic species pangenome msp_0041): 21 reactions.
The model file names no subsystems; reactions are grouped by the subsystem or pathway that their identifiers have in BiGG, VMH, KEGG or MetaCyc, so a group may be only a fragment of its pathway.

reaction | equation | compartment | EC | gene rule | PMID
2-Oxoglutaramate amidohydrolase | H2O + 2-Oxoglutaramate → NH3 + 2-Oxoglutarate | cytosol | 3.5.1.3 | - | -
L-Glutamate:NADP+ oxidoreductase (transaminating) | NADPH + 2-Oxoglutarate + L-Glutamine + H+ → NADP + 2 L-Glutamate | cytosol | 1.4.1.13 | - | -
L-Glutamate:ammonia ligase (ADP-forming) | ATP + NH3 + L-Glutamate → ADP + Phosphate + L-Glutamine + H+ | cytosol | 6.3.1.2 | - | -
L-Glutamine amidohydrolase | H2O + L-Glutamine → NH3 + L-Glutamate | cytosol | 3.5.1.2, 3.5.1.38, 6.3.5.5 | - | -
L-Aspartate:2-oxoglutarate aminotransferase | 2-Oxoglutarate + L-Aspartate ⇌ L-Glutamate + Oxaloacetate | cytosol | 2.6.1.1 | - | -
L-1-Pyrroline-5-carboxylate:NAD+ oxidoreductase | NADH + L-Glutamate + H+ → 2 H2O + NAD + 1-Pyrroline-5-carboxylate | cytosol | 1.5.1.12 | - | -
L-1-Pyrroline-5-carboxylate:NAD+ oxidoreductase | NADPH + L-Glutamate + H+ → 2 H2O + NADP + 1-Pyrroline-5-carboxylate | cytosol | 1.5.1.12 | - | -
4-Aminobutanoate:2-oxoglutarate aminotransferase | 2-Oxoglutarate + GABA ⇌ L-Glutamate + 4-Oxobutanoate | cytosol | 2.6.1.19 | - | -
L-aspartate:L-glutamine amido-ligase (AMP-forming) | H2O + ATP + L-Aspartate + L-Glutamine → PPi + AMP + L-Glutamate + L-Asparagine | cytosol | 6.3.5.4 | - | -
L-Asparagine amidohydrolase | H2O + L-Asparagine → NH3 + L-Aspartate | cytosol | 3.5.1.1, 3.5.1.38 | - | -
L-Aspartic acid:oxygen oxidoreductase (deaminating) | H2O + O2 + L-Aspartate → NH3 + H2O2 + Oxaloacetate | cytosol | 1.4.3.2, 1.4.3.16 | - | -
L-Aspartate:ammonia ligase (AMP-forming) | ATP + NH3 + L-Aspartate → PPi + AMP + L-Asparagine | cytosol | 6.3.1.1 | - | -
L-Aspartate ammonia-lyase | L-Aspartate → NH3 + Fumarate | cytosol | 3.5.1.38, 4.3.1.1 | - | -
L-Aspartate racemase | L-Aspartate ⇌ D-Aspartate | cytosol | 5.1.1.13 | - | -
L-Citrulline:L-aspartate ligase (AMP-forming) | ATP + L-Aspartate + Citrulline ⇌ PPi + AMP + L-Argininosuccinate | cytosol | 6.3.4.5 | - | -
N-(L-Argininosuccinate) arginie-lyase | L-Argininosuccinate → L-Arginine + Fumarate | cytosol | 4.3.2.1 | - | -
L-Glutamine:D-fructose-6-phosphate aminotransferase (hexose | L-Glutamine + D-fructose-6-phosphate → L-Glutamate + D-Glucosamine phosphate | cytosol | 2.6.1.16 | - | -
L-Glutamate:NADP+ oxidoreductase (deaminating) | NADPH + NH3 + 2-Oxoglutarate + H+ → H2O + NADP + L-Glutamate | cytosol | 1.4.1.3, 1.4.1.4 | - | -
2-Oxosuccinamate amidohydrolase | H2O + 2-Oxosuccinamate → NH3 + Oxaloacetate | cytosol | 3.5.1.3 | - | -
L-Alanine:glyoxylate aminotransferase | L-Alanine + Glyoxalate ⇌ Pyruvate + Glycine | cytosol | 2.6.1.44 | - | -
L-Alanine:NAD+ oxidoreductase (deaminating) | NADH + NH3 + Pyruvate + H+ → H2O + NAD + L-Alanine | cytosol | 1.4.1.1 | - | -

Subsystem: Alanine, aspartate and glutamate metabolism